Lipopolysaccharide biosynthesis in Blautia sp. UBA2945
Subsystem of 1946118.0 (lanl/friendlyNets), a genome-scale metabolic model of Blautia sp. UBA2945. It holds 4 reactions and 4 genes.
The model file names no subsystems; reactions are grouped by the subsystem or pathway that their identifiers have in BiGG, VMH, KEGG or MetaCyc, so a group may be only a fragment of its pathway.

1. D-glycero-beta-D-manno-heptose-7-phosphate aldose-ketose-isomerase, EC 5.3.1.28
   Sedoheptulose7-phosphate <-> D-Glycero-D-manno-heptose7-phosphate  (cytosol)
   Genes: WP_021651719.1

2. (R)-3-Hydroxytetradecanoly-[acyl-carrier-protein]:UDP-N-acetyl-glucosamine 3-O-(3-hydroxytetradecanoyl)transferase, EC 2.3.1.129
   UDP-N-acetylglucosamine + H+ + HMA -> UDP-3-O-(beta-hydroxymyristoyl)-N-acetylglucosamine + ACP  (cytosol)
   Genes: WP_015524431.1 or WP_021652554.1

3. D-glycero-alpha-D-manno-heptose 7-phosphate aldose-ketose-isomerase, EC 5.3.1.28
   Sedoheptulose7-phosphate <-> (5R)-5-[(1R)-1-hydroxy-2-(phosphonatooxy)ethyl]-alpha-D-lyxopyranose  (cytosol)
   Genes: WP_021651719.1

4. ATP:D-glycero-alpha-D-manno-heptose 7-phosphate 1-phosphotransferase, EC 2.7.1.168
   ATP + (5R)-5-[(1R)-1-hydroxy-2-(phosphonatooxy)ethyl]-alpha-D-lyxopyranose -> (5R)-5-[(1R)-1-hydroxy-2-(phosphonatooxy)ethyl]-1-O-phosphonato-alpha-D-lyxopyranose + ADP + H+  (cytosol)
   Genes: WP_021651717.1

Genes: WP_021651719.1, WP_015524431.1, WP_021652554.1, WP_021651717.1